test (mcpalumbo/fasttarget): One carbon pool by folate
Organism: an organism or community that the file does not name
3 reactions and 2 genes.
The model file names no subsystems; reactions are grouped by the subsystem or pathway that their identifiers have in BiGG, VMH, KEGG or MetaCyc, so a group may be only a fragment of its pathway.

1. Dihydrofolate:NADP+ oxidoreductase, EC 1.5.1.3
   folate + NADPH + H+ -> 7,8-dihydrofolate monoglutamate + NADP+  (CCO-CYTOSOL)
   Genes: MPN_RS01805

2. 5,6,7,8-Tetrahydrofolate:NADP+ oxidoreductase, EC 1.5.1.3
   7,8-dihydrofolate monoglutamate + NADPH + H+ -> 5,6,7,8-tetrahydrofolate + NADP+  (CCO-CYTOSOL)
   Genes: MPN_RS01805

3. 5-FORMYL-THF-CYCLO-LIGASE-RXN, EC 6.3.3.2
   a (6S)-5-formyltetrahydrofolate + ATP -> a 5,10-methenyltetrahydrofolate + ADP + phosphate  (CCO-CYTOSOL)
   Genes: MPN_RS01950

Genes: MPN_RS01805, MPN_RS01950